One subsystem of AGORA2 Salmonella enterica subsp enterica serovar Schwarzengrund str SL480, a genome-scale metabolic model of Salmonella enterica subsp enterica serovar Schwarzengrund str SL480, version 2.01: 19 reactions and 19 genes.

- Glyceraldehyde 3-phosphate + H+ + Pyruvate -> CO2 + 1-deoxy-D-xylulose 5-phosphate in the cytosol. 1-deoxy-D-xylulose 5-phosphate synthase (EC 4.1.3.37), encoded by SESB_RS12925 or WP_001530679.1. MetaNetX MNXR55306.
- 1-deoxy-D-xylulose 5-phosphate + H+ + NADPH <-> 2-C-methyl-D-erythritol 4-phosphate + NADP+ in the cytosol. 1-deoxy-D-xylulose reductoisomerase, reversible (EC 1.1.1.267), encoded by SESB_RS01990 or WP_000811894.1. MetaNetX MNXR1818.
- 2-C-methyl-D-erythritol 4-phosphate + CTP + H+ -> 4-(cytidine 5-diphospho)-2-C-methyl-D-erythritol + Diphosphate in the cytosol. 2-C-methyl-D-erythritol 4-phosphate cytidylyltransferase (EC 2.7.7.60), encoded by SESB_RS06135 or WP_000741649.1. MetaNetX MNXR69431.
- 4-(cytidine 5-diphospho)-2-C-methyl-D-erythritol + ATP -> 2-phospho-4-(cytidine 5-diphospho)-2-C-methyl-D-erythritol + ADP + H+ in the cytosol. 4-(cytidine 5-diphospho)-2-C-methyl-D-erythritol kinase (EC 2.7.1.148), encoded by SESB_RS14250. MetaNetX MNXR1102.
- 2-phospho-4-(cytidine 5-diphospho)-2-C-methyl-D-erythritol -> 2-C-methyl-D-erythritol 2,4-cyclodiphosphate + CMP in the cytosol. 2-C-methyl-D-erythritol 2,4-cyclodiphosphate synthase (EC 4.6.1.12), encoded by WP_001219244.1 or SESB_RS06130. MetaNetX MNXR3474.
- 2-C-methyl-D-erythritol 2,4-cyclodiphosphate + NADH -> 1-hydroxy-2-methyl-2-(E)-butenyl 4-diphosphate + H2O + NAD+ in the cytosol. 2C-methyl-D-erythritol 2,4 cyclodiphosphate dehydratase (EC 1.17.7.1), encoded by SESB_RS16140. MetaNetX MNXR55700.
- 1-hydroxy-2-methyl-2-(E)-butenyl 4-diphosphate + H+ + NADH -> Dimethylallyl diphosphate + H2O + NAD+ in the cytosol. 1-hydroxy-2-methyl-2-(E)-butenyl 4-diphosphate reductase (dmpp) (EC 1.17.1.2), encoded by WP_001166423.1 or SESB_RS01135. MetaNetX MNXR68731.
- Aspulvinone E + 2 Dimethylallyl diphosphate <-> Aspulvinone H + 2 Diphosphate in the cytosol. Dimethylallyl-diphosphate:aspulvinone-E dimethylallyltransferase, encoded by SESB_RS20930.
- 1-hydroxy-2-methyl-2-(E)-butenyl 4-diphosphate + H+ + NADPH <-> Dimethylallyl diphosphate + H2O + NADP+ in the cytosol. 4-hydroxy-3-methylbut-2-enyl diphosphate reductase (NADP), reversible (EC 1.17.1.2), encoded by SESB_RS01135 or WP_001166423.1. MetaNetX MNXR71767.
- Dimethylallyl diphosphate + Leachianone G <-> Diphosphate + Sophoraflavanone G in the cytosol. dimethylallyl-diphosphate:leachianone-G 2-dimethylallyltransferase, encoded by SESB_RS22620.
- Dimethylallyl diphosphate + Naringenin <-> Flavaprenin + Diphosphate in the cytosol. dimethylallyl-diphosphate:naringenin 8-dimethylallyltransferase, encoded by WP_000139639.1 or SESB_RS13735.
- 1-hydroxy-2-methyl-2-(E)-butenyl 4-diphosphate + H+ + NADH -> H2O + Isopentenyl diphosphate + NAD+ in the cytosol. 1-hydroxy-2-methyl-2-(E)-butenyl 4-diphosphate reductase (ipdp) (EC 1.17.1.2), encoded by SESB_RS01135 or WP_001166423.1. MetaNetX MNXR55660.
- 2-trans,6-trans,10-trans-geranylgeranyl diphosphate(3-) + Isopentenyl diphosphate -> all-trans-Pentaprenyl diphosphate + Diphosphate in the cytosol. geranylgeranyltranstransferase (EC 2.5.1.81), encoded by WP_001047354.1 or SESB_RS15010. MetaNetX MNXR71442.
- Isopentenyl diphosphate + all-trans-Pentaprenyl diphosphate -> all-trans-Hexaprenyl diphosphate + Diphosphate in the cytosol. trans-pentaprenyltranstransferase (EC 2.5.1.90), encoded by SESB_RS15010 or WP_001047354.1. MetaNetX MNXR74519.
- all-trans-Hexaprenyl diphosphate + Isopentenyl diphosphate -> all-trans-Heptaprenyl diphosphate + Diphosphate in the cytosol. trans-hexaprenyltranstransferase (EC 2.5.1.30), encoded by WP_001047354.1 or SESB_RS15010. MetaNetX MNXR69238.
- all-trans-Heptaprenyl diphosphate + Isopentenyl diphosphate -> all-trans-Octaprenyl diphosphate + Diphosphate in the cytosol. all-trans-Heptaprenyltransferase (EC 2.5.1.90), encoded by WP_001047354.1 or SESB_RS15010. MetaNetX MNXR74518.
- 1-hydroxy-2-methyl-2-(E)-butenyl 4-diphosphate + H+ + NADPH -> H2O + Isopentenyl diphosphate + NADP+ in the cytosol. isopentenyl-diphosphateNAD(P)+ oxidoreductase (EC 1.17.1.2), encoded by WP_001166423.1 or SESB_RS01135. MetaNetX MNXR57060.
- H2O + O2 + Prenyl-L-cysteine -> L-cysteine + Hydrogen peroxide + Prenal in the cytosol. S-prenyl-L-cysteine:oxygen oxidoreductase, encoded by WP_000051465.1.
- 4-hydroxybenzoate + all-trans-Nonaprenyl diphosphate; solanesyl diphosphate <-> Nonaprenyl-4-hydroxybenzoate + Diphosphate in the cytosol. solanesyl-diphosphate:4-hydroxybenzoate nonaprenyltransferase, encoded by SESB_RS20930.

Subsystem: Terpenoid backbone biosynthesis